output_orthofinder_from_HS (PaulineGHG/aucomana): formaldehyde assimilation II (assimilatory RuMP Cycle)
Organism: an organism or community that the file does not name
7 reactions and 11 genes.

reaction | equation | compartment | EC | gene rule | PMID
transketolase | D-sedoheptulose 7-phosphate + D-glyceraldehyde 3-phosphate <-> D-ribose 5-phosphate + D-xylulose 5-phosphate | cytosol | - | (EC042_2664) or (EC042_3144) | -
ribose 5-phosphate isomerase A | D-ribose 5-phosphate <-> D-ribulose 5-phosphate | cytosol | - | EC042_3124 | -
ribulose-phosphate 3-epimerase | D-ribulose 5-phosphate <-> D-xylulose 5-phosphate | cytosol | - | EC042_3647 | -
transketolase | D-erythrose 4-phosphate + D-xylulose 5-phosphate <-> β-D-fructofuranose 6-phosphate + D-glyceraldehyde 3-phosphate | cytosol | - | (EC042_2664) or (EC042_3144) | -
6-phosphofructokinase | ATP + β-D-fructofuranose 6-phosphate -> H+ + ADP + β-D-fructose 1,6-bisphosphate | cytosol | - | (EC042_4290) or (EC042_1888) | -
fructose-bisphosphate aldolase, class II family | β-D-fructose 1,6-bisphosphate <-> glycerone phosphate + D-glyceraldehyde 3-phosphate | cytosol | - | (EC042_3134) or (EC042_2329) or (EC042_1939) | -
transaldolase | D-sedoheptulose 7-phosphate + D-glyceraldehyde 3-phosphate <-> β-D-fructofuranose 6-phosphate + D-erythrose 4-phosphate | cytosol | - | (EC042_2663) or (EC042_0009) | -

Genes: EC042_2664, EC042_3144, EC042_4290, EC042_1888, EC042_3134, EC042_2329, EC042_1939, EC042_3124, EC042_3647, EC042_2663, EC042_0009